One subsystem of AGORA2 Streptococcus sp BS35b, a genome-scale metabolic model of Streptococcus sp BS35b, version 2.01: 78 reactions and 4 genes.

- H+ + Malonyl-[acyl-carrier protein] + Octanoyl-ACP (n-C8:0ACP) -> 3-Oxodecanoyl-[acyl-carrier protein] + acyl carrier protein + CO2 in the cytosol. 3-oxoacyl-[acyl-carrier-protein] synthase (n-C10:0) (EC 2.3.1.41), encoded by HMPREF1149_RS06520 and HMPREF1149_RS06545. MetaNetX MNXR81380.
- 3-Oxodecanoyl-[acyl-carrier protein] + H+ + NADPH <-> (R)-3-Hydroxydecanoyl-[acyl-carrier protein] + NADP+ in the cytosol. 3-oxoacyl-[acyl-carrier-protein] reductase (n-C10:0) (EC 1.1.1.100), encoded by HMPREF1149_RS06525. MetaNetX MNXR68183.
- 10-methyl-undecanoyl-ACP + H+ + Malonyl-[acyl-carrier protein] -> 12-methyl-3-oxo-tridecanoyl-ACP + acyl carrier protein + CO2 in the cytosol. 10-methyl-undecanoyl-ACPmalonyl-[acyl-carrier-protein] C-acyltransferase (decarboxylating) (EC 2.3.1.41), encoded by HMPREF1149_RS06520 and HMPREF1149_RS06545. MetaNetX MNXR47572.
- 12-methyl-3-oxo-tridecanoyl-ACP + H+ + NADPH <-> 12-methyl-3-hydroxy-tridecanoyl-ACP + NADP+ in the cytosol. 12-methyl-3-oxo-tridecanoyl-ACPNADP+ oxidoreductase (EC 1.1.1.100), encoded by HMPREF1149_RS06525. MetaNetX MNXR27700.
- Decanoyl-ACP (n-C10:0ACP) + H+ + Malonyl-[acyl-carrier protein] -> 3-Oxododecanoyl-[acyl-carrier protein] + acyl carrier protein + CO2 in the cytosol. 3-oxoacyl-[acyl-carrier-protein] synthase (n-C12:0) (EC 2.3.1.41), encoded by HMPREF1149_RS06545 and HMPREF1149_RS06520. MetaNetX MNXR81381.
- 3-Oxododecanoyl-[acyl-carrier protein] + H+ + NADPH <-> (R)-3-Hydroxydodecanoyl-[acyl-carrier protein] + NADP+ in the cytosol. 3-oxoacyl-[acyl-carrier-protein] reductase (n-C12:0) (EC 1.1.1.100), encoded by HMPREF1149_RS06525. MetaNetX MNXR68184.
- 12-methyl-tridecanoyl-ACP + H+ + Malonyl-[acyl-carrier protein] -> 14-methyl-3-oxo-pentadecanoyl-ACP + acyl carrier protein + CO2 in the cytosol. 12-methyl-tridecanoyl-ACPmalonyl-[acyl-carrier-protein] C-acyltransferase (decarboxylating) (EC 2.3.1.41), encoded by HMPREF1149_RS06545 and HMPREF1149_RS06520. MetaNetX MNXR47573.
- 14-methyl-3-oxo-pentadecanoyl-ACP + H+ + NADPH <-> 14-methyl-3-hydroxy-pentadecanoyl-ACP + NADP+ in the cytosol. 14-methyl-3-oxo-pentadecanoyl-ACPNADP+ oxidoreductase (EC 1.1.1.100), encoded by HMPREF1149_RS06525. MetaNetX MNXR27704.
- Dodecanoyl-ACP (n-C12:0ACP) + H+ + Malonyl-[acyl-carrier protein] -> 3-Oxotetradecanoyl-[acyl-carrier protein] + acyl carrier protein + CO2 in the cytosol. 3-oxoacyl-[acyl-carrier-protein] synthase (n-C14:0) (EC 2.3.1.41), encoded by HMPREF1149_RS06545 and HMPREF1149_RS06520. MetaNetX MNXR81382.
- 3-Oxotetradecanoyl-[acyl-carrier protein] + H+ + NADPH <-> (R)-3-Hydroxytetradecanoyl-[acyl-carrier protein] + NADP+ in the cytosol. 3-oxoacyl-[acyl-carrier-protein] reductase (n-C14:0) (EC 1.1.1.100), encoded by HMPREF1149_RS06525. MetaNetX MNXR68185.
- H+ + Malonyl-[acyl-carrier protein] + Myristoyl-ACP (n-C14:0ACP) -> 3-Oxohexadecanoyl-[acyl-carrier protein] + acyl carrier protein + CO2 in the cytosol. 3-oxoacyl-[acyl-carrier-protein] synthase (n-C16:0) (EC 2.3.1.41), encoded by HMPREF1149_RS06545 and HMPREF1149_RS06520. MetaNetX MNXR81383.
- 3-Oxohexadecanoyl-[acyl-carrier protein] + H+ + NADPH <-> R-3-hydroxypalmitoyl-[acyl-carrier protein] + NADP+ in the cytosol. 3-oxoacyl-[acyl-carrier-protein] reductase (n-C16:0) (EC 1.1.1.100), encoded by HMPREF1149_RS06525. MetaNetX MNXR68186.
- H+ + Malonyl-[acyl-carrier protein] + Palmitoyl-ACP (n-C16:0ACP) -> 3-Oxooctadecanoyl-[acyl-carrier protein] + acyl carrier protein + CO2 in the cytosol. 3-oxoacyl-[acyl-carrier-protein] synthase (n-C18:0) (EC 2.3.1.41), encoded by HMPREF1149_RS06520 and HMPREF1149_RS06545. MetaNetX MNXR79893.
- 3-Oxooctadecanoyl-[acyl-carrier protein] + H+ + NADPH <-> (R)-3-Hydroxyoctadecanoyl-[acyl-carrier protein] + NADP+ in the cytosol. 3-oxoacyl-[acyl-carrier-protein] reductase (n-C18:0) (EC 1.1.1.100), encoded by HMPREF1149_RS06525. MetaNetX MNXR27735.
- 2-methylpropionyl-ACP,isobutyryl-ACP + H+ + Malonyl-[acyl-carrier protein] -> 4-methyl-3-oxo-pentanoyl-ACP + acyl carrier protein + CO2 in the cytosol. 2-methylpropionyl-ACPmalonyl-[acyl-carrier-protein] C-acyltransferase (decarboxylating) (EC 2.3.1.41), encoded by HMPREF1149_RS06545 and HMPREF1149_RS06520. MetaNetX MNXR47568.
- 4-methyl-3-oxo-pentanoyl-ACP + H+ + NADPH <-> 4-methyl-3-hydroxy-pentanoyl-ACP + NADP+ in the cytosol. 4-methyl-3-oxo-pentanoyl-ACPNADP+ oxidoreductase (EC 1.1.1.100), encoded by HMPREF1149_RS06525. MetaNetX MNXR27684.
- 3-methylbutanoyl-ACP,isovaleryl-ACP + H+ + Malonyl-[acyl-carrier protein] -> 5-methyl-3-oxo-hexanoyl-ACP + acyl carrier protein + CO2 in the cytosol. 3-methylbutanoyl-ACPmalonyl-[acyl-carrier-protein] C-acyltransferase (decarboxylating) (EC 2.3.1.41), encoded by HMPREF1149_RS06545 and HMPREF1149_RS06520. MetaNetX MNXR47561.
- 5-methyl-3-oxo-hexanoyl-ACP + H+ + NADPH <-> 5-methyl-3-hydroxy-hexanoyl-ACP + NADP+ in the cytosol. 5-methyl-3-oxo-hexanoyl-ACPNADP+ oxidoreductase (EC 1.1.1.100), encoded by HMPREF1149_RS06525. MetaNetX MNXR27659.
- 5-methyl-3-hydroxy-hexanoyl-ACP -> 5-methyl-trans-hex-2-enoyl-ACP + H2O in the cytosol. 5-methyl-3-hydroxy-hexanoyl-ACP hydro-lyase (EC 4.2.1.59), no gene assigned. MetaNetX MNXR27660.
- 5-methyl-trans-hex-2-enoyl-ACP + H+ + NADH -> 5-methyl-hexanoyl-ACP + NAD+ in the cytosol. 5-methyl-trans-hex-2-enoyl-ACPNAD+ oxidoreductase (A-specific) (EC 1.3.1.9), no gene assigned. MetaNetX MNXR27713.
- 5-methyl-hexanoyl-ACP + H+ + Malonyl-[acyl-carrier protein] -> 7-methyl-3-oxo-octanoyl-ACP + acyl carrier protein + CO2 in the cytosol. 5-methyl-hexanoyl-ACPmalonyl-[acyl-carrier-protein] C-acyltransferase (decarboxylating) (EC 2.3.1.41), encoded by HMPREF1149_RS06545 and HMPREF1149_RS06520. MetaNetX MNXR47562.
- 7-methyl-3-oxo-octanoyl-ACP + H+ + NADPH <-> 7-methyl-3-hydroxy-octanoyl-ACP + NADP+ in the cytosol. 7-methyl-3-oxo-octanoyl-ACPNADP+ oxidoreductase (EC 1.1.1.100), encoded by HMPREF1149_RS06525. MetaNetX MNXR27663.
- 7-methyl-3-hydroxy-octanoyl-ACP -> 7-methyl-trans-oct-2-enoyl-ACP + H2O in the cytosol. 7-methyl-3-hydroxy-octanoyl-ACP hydro-lyase (EC 4.2.1.59), no gene assigned. MetaNetX MNXR27664.
- 7-methyl-trans-oct-2-enoyl-ACP + H+ + NADH -> 7-methyl-octanoyl-ACP + NAD+ in the cytosol. 7-methyl-trans-oct-2-enoyl-ACPNAD+ oxidoreductase (A-specific) (EC 1.3.1.9), no gene assigned. MetaNetX MNXR27714.
- 7-methyl-octanoyl-ACP + H+ + Malonyl-[acyl-carrier protein] -> 9-methyl-3-oxo-decanoyl-ACP + acyl carrier protein + CO2 in the cytosol. 7-methyl-octanoyl-ACPmalonyl-[acyl-carrier-protein] C-acyltransferase (decarboxylating) (EC 2.3.1.41), encoded by HMPREF1149_RS06520 and HMPREF1149_RS06545. MetaNetX MNXR47563.
- 9-methyl-3-oxo-decanoyl-ACP + H+ + NADPH <-> 9-methyl-3-hydroxy-decanoyl-ACP + NADP+ in the cytosol. 9-methyl-3-oxo-decanoyl-ACPNADP+ oxidoreductase (EC 1.1.1.100), encoded by HMPREF1149_RS06525. MetaNetX MNXR27667.
- 9-methyl-3-hydroxy-decanoyl-ACP -> 9-methyl-trans-dec-2-enoyl-ACP + H2O in the cytosol. 9-methyl-3-hydroxy-decanoyl-ACP hydro-lyase (EC 4.2.1.59), no gene assigned. MetaNetX MNXR27668.
- 9-methyl-trans-dec-2-enoyl-ACP + H+ + NADH -> 9-methyl-decanoyl-ACP + NAD+ in the cytosol. 9-methyl-trans-dec-2-enoyl-ACPNAD+ oxidoreductase (A-specific) (EC 1.3.1.9), no gene assigned. MetaNetX MNXR27715.
- 9-methyl-decanoyl-ACP + H+ + Malonyl-[acyl-carrier protein] -> 11-methyl-3-oxo-dodecanoyl-ACP + acyl carrier protein + CO2 in the cytosol. 9-methyl-decanoyl-ACPmalonyl-[acyl-carrier-protein] C-acyltransferase (decarboxylating) (EC 2.3.1.41), encoded by HMPREF1149_RS06545 and HMPREF1149_RS06520. MetaNetX MNXR47564.
- 11-methyl-3-oxo-dodecanoyl-ACP + H+ + NADPH <-> 11-methyl-3-hydroxy-dodecanoyl-ACP + NADP+ in the cytosol. 11-methyl-3-oxo-dodecanoyl-ACPNADP+ oxidoreductase (EC 1.1.1.100), encoded by HMPREF1149_RS06525. MetaNetX MNXR27671.
- 11-methyl-3-hydroxy-dodecanoyl-ACP -> 11-methyl-trans-dodec-2-enoyl-ACP + H2O in the cytosol. 11-methyl-3-hydroxy-dodecanoyl-ACP hydro-lyase (EC 4.2.1.59), no gene assigned. MetaNetX MNXR27672.
- 11-methyl-trans-dodec-2-enoyl-ACP + H+ + NADH -> 11-methyl-dodecanoyl-ACP + NAD+ in the cytosol. 11-methyl-trans-dodec-2-enoyl-ACPNAD+ oxidoreductase (A-specific) (EC 1.3.1.9), no gene assigned. MetaNetX MNXR27716.
- 11-methyl-dodecanoyl-ACP + H+ + Malonyl-[acyl-carrier protein] -> 13-methyl-3-oxo-tetra-decanoyl-ACP + acyl carrier protein + CO2 in the cytosol. 11-methyl-dodecanoyl-ACPmalonyl-[acyl-carrier-protein] C-acyltransferase (decarboxylating) (EC 2.3.1.41), encoded by HMPREF1149_RS06545 and HMPREF1149_RS06520. MetaNetX MNXR47565.
- 13-methyl-3-oxo-tetra-decanoyl-ACP + H+ + NADPH <-> 13-methyl-3-hydroxy-tetra-decanoyl-ACP + NADP+ in the cytosol. 13-methyl-3-oxo-tetra-decanoyl-ACPNADP+ oxidoreductase (EC 1.1.1.100), encoded by HMPREF1149_RS06525. MetaNetX MNXR27675.
- 13-methyl-3-hydroxy-tetra-decanoyl-ACP -> 13-methyl-trans-tetra-dec-2-enoyl-ACP + H2O in the cytosol. 13-methyl-3-hydroxy-tetra-decanoyl-ACP hydro-lyase (EC 4.2.1.59), no gene assigned. MetaNetX MNXR27676.
- 13-methyl-trans-tetra-dec-2-enoyl-ACP + H+ + NADH -> 13-methyl-tetra-decanoyl-ACP + NAD+ in the cytosol. 13-methyl-trans-tetra-dec-2-enoyl-ACPNAD+ oxidoreductase (A-specific) (EC 1.3.1.9), no gene assigned. MetaNetX MNXR27717.
- 13-methyl-tetra-decanoyl-ACP + H+ + Malonyl-[acyl-carrier protein] -> 15-methyl-3-oxo-hexa-decanoyl-ACP + acyl carrier protein + CO2 in the cytosol. 13-methyl-tetra-decanoyl-ACPmalonyl-[acyl-carrier-protein] C-acyltransferase (decarboxylating) (EC 2.3.1.41), encoded by HMPREF1149_RS06545 and HMPREF1149_RS06520. MetaNetX MNXR47566.
- 15-methyl-3-oxo-hexa-decanoyl-ACP + H+ + NADPH <-> 15-methyl-3-hydroxy-hexa-decanoyl-ACP + NADP+ in the cytosol. 15-methyl-3-oxo-hexa-decanoyl-ACPNADP+ oxidoreductase (EC 1.1.1.100), encoded by HMPREF1149_RS06525. MetaNetX MNXR27679.
- 15-methyl-3-hydroxy-hexa-decanoyl-ACP -> 15-methyl-trans-hexa-dec-2-enoyl-ACP + H2O in the cytosol. 15-methyl-3-hydroxy-hexa-decanoyl-ACP hydro-lyase (EC 4.2.1.59), no gene assigned. MetaNetX MNXR27680.
- 15-methyl-trans-hexa-dec-2-enoyl-ACP + H+ + NADH -> 15-methyl-hexa-decanoyl-ACP + NAD+ in the cytosol. 15-methyl-trans-hexa-dec-2-enoyl-ACPNAD+ oxidoreductase (A-specific) (EC 1.3.1.9), no gene assigned. MetaNetX MNXR27718.
- 2-methylbutanoyl-ACP,2-methylbutyryl-ACP + H+ + Malonyl-[acyl-carrier protein] -> 4-methyl-3-oxo-hexanoyl-ACP + acyl carrier protein + CO2 in the cytosol. 4-methyl-3-oxo-hexanoyl-ACPmalonyl-[acyl-carrier-protein] C-acyltransferase (decarboxylating) (EC 2.3.1.41), encoded by HMPREF1149_RS06520 and HMPREF1149_RS06545. MetaNetX MNXR47554.
- 4-methyl-3-oxo-hexanoyl-ACP + H+ + NADPH <-> 4-methyl-3-hydroxy-hexanoyl-ACP + NADP+ in the cytosol. 4-methyl-3-oxo-hexanoyl-ACPNADP+ oxidoreductase (EC 1.1.1.100), encoded by HMPREF1149_RS06525. MetaNetX MNXR27634.
- 4-methyl-3-hydroxy-hexanoyl-ACP -> 4-methyl-trans-hex-2-enoyl-ACP + H2O in the cytosol. 4-methyl-3-hydroxy-hexanoyl-ACP hydro-lyase (EC 4.2.1.59), no gene assigned. MetaNetX MNXR27635.
- 4-methyl-trans-hex-2-enoyl-ACP + H+ + NADH -> 4-methyl-hexanoyl-ACP + NAD+ in the cytosol. 4-methyl-trans-hex-2-enoyl-ACPNAD+ oxidoreductase (A-specific) (EC 1.3.1.9), no gene assigned. MetaNetX MNXR27707.
- 4-methyl-hexanoyl-ACP + H+ + Malonyl-[acyl-carrier protein] -> 6-methyl-3-oxo-octanoyl-ACP + acyl carrier protein + CO2 in the cytosol. 4-methyl-hexanoyl-ACPmalonyl-[acyl-carrier-protein] C-acyltransferase (decarboxylating) (EC 2.3.1.41), encoded by HMPREF1149_RS06520 and HMPREF1149_RS06545. MetaNetX MNXR47555.
- 6-methyl-3-oxo-octanoyl-ACP + H+ + NADPH <-> 6-methyl-3-hydroxy-octanoyl-ACP + NADP+ in the cytosol. 6-methyl-3-oxo-octanoyl-ACPNADP+ oxidoreductase (EC 1.1.1.100), encoded by HMPREF1149_RS06525. MetaNetX MNXR27638.
- 6-methyl-3-hydroxy-octanoyl-ACP -> 6-methyl-trans-oct-2-enoyl-ACP + H2O in the cytosol. 6-methyl-3-hydroxy-octanoyl-ACP hydro-lyase (EC 4.2.1.59), no gene assigned. MetaNetX MNXR27639.
- 6-methyl-trans-oct-2-enoyl-ACP + H+ + NADH -> 6-methyl-octanoyl-ACP + NAD+ in the cytosol. 6-methyl-trans-oct-2-enoyl-ACPNAD+ oxidoreductase (A-specific) (EC 1.3.1.9), no gene assigned. MetaNetX MNXR27708.
- 6-methyl-octanoyl-ACP + H+ + Malonyl-[acyl-carrier protein] -> 8-methyl-3-oxo-decanoyl-ACP + acyl carrier protein + CO2 in the cytosol. 6-methyl-octanoyl-ACPmalonyl-[acyl-carrier-protein] C-acyltransferase (decarboxylating) (EC 2.3.1.41), encoded by HMPREF1149_RS06520 and HMPREF1149_RS06545. MetaNetX MNXR47556.
- 8-methyl-3-oxo-decanoyl-ACP + H+ + NADPH <-> 8-methyl-3-hydroxy-decanoyl-ACP + NADP+ in the cytosol. 8-methyl-3-oxo-decanoyl-ACPNADP+ oxidoreductase (EC 1.1.1.100), encoded by HMPREF1149_RS06525. MetaNetX MNXR27642.
- 8-methyl-3-hydroxy-decanoyl-ACP -> 8-methyl-trans-dec-2-enoyl-ACP + H2O in the cytosol. 8-methyl-3-hydroxy-decanoyl-ACP hydro-lyase (EC 4.2.1.59), no gene assigned. MetaNetX MNXR27643.
- 8-methyl-trans-dec-2-enoyl-ACP + H+ + NADH -> 8-methyl-decanoyl-ACP + NAD+ in the cytosol. 8-methyl-trans-dec-2-enoyl-ACPNAD+ oxidoreductase (A-specific) (EC 1.3.1.9), no gene assigned. MetaNetX MNXR27709.
- 8-methyl-decanoyl-ACP + H+ + Malonyl-[acyl-carrier protein] -> 10-methyl-3-oxo-dodecanoyl-ACP + acyl carrier protein + CO2 in the cytosol. 8-methyl-decanoyl-ACPmalonyl-[acyl-carrier-protein] C-acyltransferase (decarboxylating) (EC 2.3.1.41), encoded by HMPREF1149_RS06545 and HMPREF1149_RS06520. MetaNetX MNXR47557.
- 10-methyl-3-oxo-dodecanoyl-ACP + H+ + NADPH <-> 10-methyl-3-hydroxy-dodecanoyl-ACP + NADP+ in the cytosol. 10-methyl-3-oxo-dodecanoyl-ACPNADP+ oxidoreductase (EC 1.1.1.100), encoded by HMPREF1149_RS06525. MetaNetX MNXR27646.
- 10-methyl-3-hydroxy-dodecanoyl-ACP -> 10-methyl-trans-dodec-2-enoyl-ACP + H2O in the cytosol. 10-methyl-3-hydroxy-dodecanoyl-ACP hydro-lyase (EC 4.2.1.59), no gene assigned. MetaNetX MNXR27647.
- 10-methyl-trans-dodec-2-enoyl-ACP + H+ + NADH -> 10-methyl-dodecanoyl-ACP + NAD+ in the cytosol. 10-methyl-trans-dodec-2-enoyl-ACPNAD+ oxidoreductase (A-specific) (EC 1.3.1.9), no gene assigned. MetaNetX MNXR27710.
- 10-methyl-dodecanoyl-ACP + H+ + Malonyl-[acyl-carrier protein] -> 12-methyl-3-oxo-tetra-decanoyl-ACP + acyl carrier protein + CO2 in the cytosol. 10-methyl-dodecanoyl-ACPmalonyl-[acyl-carrier-protein] C-acyltransferase (decarboxylating) (EC 2.3.1.41), encoded by HMPREF1149_RS06545 and HMPREF1149_RS06520. MetaNetX MNXR47558.
- 12-methyl-3-oxo-tetra-decanoyl-ACP + H+ + NADPH <-> 12-methyl-3-hydroxy-tetra-decanoyl-ACP + NADP+ in the cytosol. 12-methyl-3-oxo-tetra-decanoyl-ACPNADP+ oxidoreductase (EC 1.1.1.100), encoded by HMPREF1149_RS06525. MetaNetX MNXR27650.
- 12-methyl-3-hydroxy-tetra-decanoyl-ACP -> 12-methyl-trans-tetra-dec-2-enoyl-ACP + H2O in the cytosol. 12-methyl-3-hydroxy-tetra-decanoyl-ACP hydro-lyase (EC 4.2.1.59), no gene assigned. MetaNetX MNXR27651.
- 12-methyl-trans-tetra-dec-2-enoyl-ACP + H+ + NADH -> 12-methyl-tetra-decanoyl-ACP + NAD+ in the cytosol. 12-methyl-trans-tetra-dec-2-enoyl-ACPNAD+ oxidoreductase (A-specific) (EC 1.3.1.9), no gene assigned. MetaNetX MNXR27711.
- 12-methyl-tetra-decanoyl-ACP + H+ + Malonyl-[acyl-carrier protein] -> 14-methyl-3-oxo-hexa-decanoyl-ACP + acyl carrier protein + CO2 in the cytosol. 12-methyl-tetra-decanoyl-ACPmalonyl-[acyl-carrier-protein] C-acyltransferase (decarboxylating) (EC 2.3.1.41), encoded by HMPREF1149_RS06520 and HMPREF1149_RS06545. MetaNetX MNXR47559.
- 14-methyl-3-oxo-hexa-decanoyl-ACP + H+ + NADPH <-> 14-methyl-3-hydroxy-hexa-decanoyl-ACP + NADP+ in the cytosol. 14-methyl-3-oxo-hexa-decanoyl-ACPNADP+ oxidoreductase (EC 1.1.1.100), encoded by HMPREF1149_RS06525. MetaNetX MNXR27654.
- 14-methyl-3-hydroxy-hexa-decanoyl-ACP -> 14-methyl-trans-hexa-dec-2-enoyl-ACP + H2O in the cytosol. 14-methyl-3-hydroxy-hexa-decanoyl-ACP hydro-lyase (EC 4.2.1.59), no gene assigned. MetaNetX MNXR27655.
- 14-methyl-trans-hexa-dec-2-enoyl-ACP + H+ + NADH -> 14-methyl-hexa-decanoyl-ACP + NAD+ in the cytosol. 14-methyl-trans-hexa-dec-2-enoyl-ACPNAD+ oxidoreductase (A-specific) (EC 1.3.1.9), no gene assigned. MetaNetX MNXR27712.
- 4-methyl-pentanoyl-ACP + H+ + Malonyl-[acyl-carrier protein] -> 6-methyl-3-oxo-heptanoyl-ACP + acyl carrier protein + CO2 in the cytosol. 4-methyl-pentanoyl-ACPmalonyl-[acyl-carrier-protein] C-acyltransferase (decarboxylating) (EC 2.3.1.41), encoded by HMPREF1149_RS06545 and HMPREF1149_RS06520. MetaNetX MNXR47569.
- 6-methyl-3-oxo-heptanoyl-ACP + H+ + NADPH <-> 6-methyl-3-hydroxy-heptanoyl-ACP + NADP+ in the cytosol. 6-methyl-3-oxo-heptanoyl-ACPNADP+ oxidoreductase (EC 1.1.1.100), encoded by HMPREF1149_RS06525. MetaNetX MNXR27688.
- Butyryl-ACP (n-C4:0ACP) + H+ + Malonyl-[acyl-carrier protein] -> 3-Oxohexanoyl-[acyl-carrier protein] + acyl carrier protein + CO2 in the cytosol. 3-oxoacyl-[acyl-carrier-protein] synthase (n-C6:0) (EC 2.3.1.41), encoded by HMPREF1149_RS06545 and HMPREF1149_RS06520. MetaNetX MNXR81385.
- 3-Oxohexanoyl-[acyl-carrier protein] + H+ + NADPH <-> (R)-3-Hydroxyhexanoyl-[acyl-carrier protein] + NADP+ in the cytosol. 3-oxoacyl-[acyl-carrier-protein] reductase (n-C6:0) (EC 1.1.1.100), encoded by HMPREF1149_RS06525. MetaNetX MNXR68190.
- 6-methyl-heptanoyl-ACP + H+ + Malonyl-[acyl-carrier protein] -> 8-methyl-3-oxo-nonanoyl-ACP + acyl carrier protein + CO2 in the cytosol. 6-methyl-heptanoyl-ACPmalonyl-[acyl-carrier-protein] C-acyltransferase (decarboxylating) (EC 2.3.1.41), encoded by HMPREF1149_RS06545 and HMPREF1149_RS06520. MetaNetX MNXR47570.
- 8-methyl-3-oxo-nonanoyl-ACP + H+ + NADPH <-> 8-methyl-3-hydroxy-nonanoyl-ACP + NADP+ in the cytosol. 8-methyl-3-oxo-nonanoyl-ACPNADP+ oxidoreductase (EC 1.1.1.100), encoded by HMPREF1149_RS06525. MetaNetX MNXR27692.
- H+ + Hexanoyl-ACP (n-C6:0ACP) + Malonyl-[acyl-carrier protein] -> 3-Oxooctanoyl-[acyl-carrier protein] + acyl carrier protein + CO2 in the cytosol. 3-oxoacyl-[acyl-carrier-protein] synthase (n-C8:0) (EC 2.3.1.41), encoded by HMPREF1149_RS06520 and HMPREF1149_RS06545. MetaNetX MNXR81386.
- 3-Oxooctanoyl-[acyl-carrier protein] + H+ + NADPH <-> (R)-3-Hydroxyoctanoyl-[acyl-carrier protein] + NADP+ in the cytosol. 3-oxoacyl-[acyl-carrier-protein] reductase (n-C8:0) (EC 1.1.1.100), encoded by HMPREF1149_RS06525. MetaNetX MNXR68191.
- 8-methyl-nonanoyl-ACP + H+ + Malonyl-[acyl-carrier protein] -> 10-methyl-3-oxo-undecanoyl-ACP + acyl carrier protein + CO2 in the cytosol. 8-methyl-nonanoyl-ACPmalonyl-[acyl-carrier-protein] C-acyltransferase (decarboxylating) (EC 2.3.1.41), encoded by HMPREF1149_RS06545 and HMPREF1149_RS06520. MetaNetX MNXR47571.
- 10-methyl-3-oxo-undecanoyl-ACP + H+ + NADPH <-> 10-methyl-3-hydroxy-undecanoyl-ACP + NADP+ in the cytosol. 10-methyl-3-oxo-undecanoyl-ACPNADP+ oxidoreductase (EC 1.1.1.100), encoded by HMPREF1149_RS06525. MetaNetX MNXR27696.
- (R)-3-hydroxybutanoyl-CoA(4-) <-> crotonoyl-CoA(4-) + H2O in the cytosol. 3-hydroxyacyl-CoA ((R)-3-hydroxybutanoyl-CoA) (EC 4.2.1.55), encoded by HMPREF1149_RS04490. MetaNetX MNXR154.
- Acetyl-ACP + H+ + Malonyl-[acyl-carrier protein] -> acyl carrier protein + Acetoacetyl-ACP + CO2 in the cytosol. beta-ketoacyl-ACP synthase (EC 2.3.1.41), encoded by HMPREF1149_RS06520 and HMPREF1149_RS06545. MetaNetX MNXR83172.
- Acetoacetyl-ACP + H+ + NADPH <-> (3R)-3-Hydroxyacyl-[acyl-carrier protein] + NADP+ in the cytosol. 3-oxoacyl-[acyl-carrier-protein] reductase (n-C4:0) (EC 1.1.1.100), encoded by HMPREF1149_RS06525. MetaNetX MNXR74285.
- Acetoacetyl-ACP + 23 H+ + 7 Malonyl-[acyl-carrier protein] + 16 NADPH -> 7 acyl carrier protein + 7 CO2 + 8 H2O + 16 NADP+ + Octadecanoyl-ACP (n-C18:0ACP) in the cytosol. Fatty acid biosynthesis (n-C18:0), no gene assigned.

Subsystem: Fatty acid synthesis